# Steroid degradation - Salmonella enterica subsp. enterica serovar Paratyphi C
KEGG pathway sei00984
Organism: Salmonella enterica subsp. enterica serovar Paratyphi C (Prokaryotes > Bacteria > Enterobacteria > Salmonella)
The steps and any description are KEGG's general ones. This genome's genes are matched to them by orthology.
Class: Metabolism > Xenobiotics biodegradation and metabolism

Reactions:
* 3-[(3aS,4S,5R,7aS)-5-Hydroxy-7a-methyl-1-oxooctahydro-1H-inden-4-yl]-3-oxopropanoyl-CoA => Acetyl-CoA + (3aS,4S,5R,7aS)-5-Hydroxy-7a-methyl-1-oxooctahydro-1H-indene-4-carboxyl-CoA. 3-[(3aS,4S,5R,7aS)-5-Hydroxy-7a-methyl-1-oxooctahydro-1H-inden-4-yl]-3-oxopropanoyl-CoA + CoA <=> (3aS,4S,5R,7aS)-5-Hydroxy-7a-methyl-1-oxooctahydro-1H-indene-4-carboxyl-CoA + Acetyl-CoA (R13479, EC 2.3.1.16). Catalysed by acetyl-CoA acyltransferase: yfcY (SPC_1316), fadA (SPC_4089).
* 9-Carboxy-6-methyl-3,7-dioxononanoyl-CoA => Acetyl-CoA + 7-Carboxy-4-methyl-5-oxoheptanoyl-CoA. 9-Carboxy-6-methyl-3,7-dioxononanoyl-CoA + CoA <=> 7-Carboxy-4-methyl-5-oxoheptanoyl-CoA + Acetyl-CoA (R13483, EC 2.3.1.16). Catalysed by acetyl-CoA acyltransferase: yfcY, fadA.
* 3,24-Dioxocholest-4-en-26-oyl-CoA => Propanoyl-CoA + 3-Oxochol-4-en-24-oyl-CoA. 3,24-Dioxocholest-4-en-26-oyl-CoA + CoA <=> 3-Oxochol-4-en-24-oyl-CoA + Propanoyl-CoA (R13467, EC 2.3.1.16). Catalysed by acetyl-CoA acyltransferase: yfcY, fadA.
* 3,22-Dioxochol-4-en-24-oyl-CoA => Acetyl-CoA + 3-Oxopregnene-20-carboxyl-CoA. 3,22-Dioxochol-4-en-24-oyl-CoA + CoA <=> 3-Oxopregnene-20-carboxyl-CoA + Acetyl-CoA (R13471, EC 2.3.1.16). Catalysed by acetyl-CoA acyltransferase: yfcY, fadA.
